Path2Models BMID000000141023: Sphingolipid metabolism
Organism: Vibrio vulnificus (strain MO6-24/O)
4 reactions and 6 genes.
The model assigns no subsystems; reactions are grouped by the KEGG pathway of their KEGG reaction, so a group may be only a fragment of its pathway. Arrows are two-way because the pipeline did not curate directions.

1. Digalactosylceramide galactohydrolase (MNXR54757_i), EC 3.2.1.22
   H2O + lactosyl-N-acylsphingosine <-> D-galactosyl-N-acylsphingosine + D-galactopyranose  (intracellular)
   Genes: VVMO6_01835 or VVMO6_03138

2. Sulfatide sulfohydrolase (MNXR6417_i), EC 3.1.6.1, 3.1.6.8
   2 H(+) + D-galactosyl-N-acylsphingosine + sulfate <-> galactosylceramide sulfate + H2O  (intracellular)
   Genes: VVMO6_03646 or VVMO6_03648 or MetaCyc_GJJH_4637_MONOMER

3. R06099 (MNXR59478_i), EC 3.2.1.23
   H2O + lactosyl-N-acylsphingosine <-> beta-D-glucosyl-(1<->1)-ceramide + D-galactopyranose  (intracellular)
   Genes: VVMO6_03137

4. UDP-galactose:beta-D-glucosyl-(1<->1)-ceramide beta-1,4-galactosyltransferase (MNXR57570_i), EC 2.4.1.274, 2.4.1.275
   H(+) + UDP + lactosyl-N-acylsphingosine <-> beta-D-glucosyl-(1<->1)-ceramide + UDP-alpha-D-galactose  (intracellular)
   Genes: VVMO6_03137

Genes: VVMO6_01835, VVMO6_03138, VVMO6_03137, VVMO6_03646, VVMO6_03648, MetaCyc_GJJH_4637_MONOMER